One subsystem of SRR9206367.asm1 (Gibbons-Lab/2021_microbiome_course_data), a genome-scale metabolic model of an organism or community that the file does not name: 16 reactions and 19 genes.
The model file names no subsystems; reactions are grouped by the subsystem or pathway that their identifiers have in BiGG, VMH, KEGG or MetaCyc, so a group may be only a fragment of its pathway.

1. GTP cyclohydrolase II
   GTP + 3 H2O → 2 5 Diamino 6 hydroxy 4 5 phosphoribosylamino pyrimidine + Formate + 2 H+ + Diphosphate  (cytosol)
   Genes: k141_23_144

2. ATP:GTP 3'-diphosphotransferase, EC 2.7.6.5
   ATP + GTP → AMP + Guanosine 3'-diphosphate 5'-triphosphate + H+  (cytosol)
   Genes: k141_23_195
   Rhea 22088, 22089; KEGG R00429; MetaNetX MNXR100457

3. Nicotinamide ribonucleotide phosphohydrolase
   H2O + NMN → Phosphate + N Ribosylnicotinamide  (cytosol)
   Genes: k141_43_264

4. Purine-nucleoside phosphorylase
   Phosphate + N Ribosylnicotinamide ⇌ Nicotinamide + Alpha-D-Ribose 1-phosphate + H+  (cytosol)
   Genes: k141_23_23

5. Nucleotide phosphatase
   Nicotinate D-ribonucleoside + Phosphate ⇌ Nicotinate + Alpha-D-Ribose 1-phosphate + H+  (cytosol)
   Genes: k141_23_23

6. Pantothenate synthase
   Beta-Alanine + ATP + (R)-Pantoate → AMP + (R)-Pantothenate + Diphosphate + H+  (cytosol)
   Genes: k141_25_72

7. Phosphopantothenate-cysteine ligase
   D-4'-Phosphopantothenate + CTP + L-Cysteine → N-((R)-4-Phosphopantothenoyl)-L-cysteine + CMP + Diphosphate + H+  (cytosol)
   Genes: k141_43_313

8. Riboflavin synthase
   4-(1-D-Ribitylamino)-5-aminouracil + 3,4-dihydroxy-2-butanone 4-phosphate → 6,7-Dimethyl-8-(1-D-ribityl)lumazine + 2 H2O + Phosphate  (cytosol)
   Genes: k141_43_227

9. Staphyloferrin A Mediated Iron Acquisition
   Fe2+ + Staphyloferrin A ⇌ Iron bound extracellular staphyloferrin A  (extracellular space)
   Genes: k141_43_274

10. Staphyloferrin B Mediated Iron Acquisition
   Fe2+ + Staphyloferrin B ⇌ Iron bound extracellular staphyloferrin B  (extracellular space)
   Genes: k141_43_274

11. Superoxide dismutase
   2 Superoxide anion + 2 H+ → Hydrogen peroxide + O2  (cytosol)
   Genes: k141_43_356

12. Hydrogen peroxide reductase (thioredoxin), EC 1.11.1.15, 1.11.1.16
   Hydrogen peroxide + Reduced thioredoxin → 2 H2O + Oxidized thioredoxin  (cytosol)
   Genes: k141_23_152 or k141_23_36 or k141_43_41 or (k141_23_152 and k141_23_36) or (k141_23_192 and k141_23_36) or (k141_23_36 and k141_43_41) or (k141_27_197 and k141_43_41) or (k141_23_36 and k141_43_40 and k141_43_41)
   MetaNetX MNXR104815

13. Thiamine diphosphokinase
   ATP + Thiamin → AMP + Thiamine diphosphate + H+  (cytosol)

14. Glycine-cleavage complex
   GcvH N6-(lipoyl)lysine + Glycine + H+ → CO2 + S-Aminomethyldihydrolipoylprotein (gcvH)  (cytosol)
   Genes: k141_43_262 and k141_43_323

15. Glycine cleavage complex
   S-Aminomethyldihydrolipoylprotein (gcvH) + 5,6,7,8-Tetrahydrofolate → Dihydrolipolprotein (gcvH) + 5,10-Methylenetetrahydrofolate + Ammonium  (cytosol)
   Genes: k141_1_15 and k141_43_323

16. Glycine-cleavage complex
   Dihydrolipolprotein (gcvH) + NAD+ ⇌ GcvH N6-(lipoyl)lysine + H+ + NADH  (cytosol)
   Genes: k141_23_171 and k141_43_323

Subsystem: Cofactor and Prosthetic Group Metabolism